Metabolic pathways - Rhizobium etli CIAT 652 (part 1 of 10)
KEGG pathway rec01100
Organism: Rhizobium etli CIAT 652 (Prokaryotes > Bacteria > Alphaproteobacteria > Rhizobium)
Projected from a reference pathway through KEGG orthologs, so not all of it need apply to this organism.
Class: Pathway map

## Fatty acid biosynthesis, elongation (module M00083, complete in this genome)
1. Acetyl-[acyl-carrier protein] + Malonyl-[acyl-carrier protein] <=> Acetoacetyl-[acp]. Acetyl-[acyl-carrier protein] + Malonyl-[acyl-carrier protein] <=> Acetoacetyl-[acp] + CO2 + Acyl-carrier protein (R04355, EC 2.3.1.179, 2.3.1.41). Catalysed by 3-oxoacyl-[acyl-carrier-protein] synthase I: fabB (RHECIAT_CH0000144), RHECIAT_PC0000953; 3-oxoacyl-[acyl-carrier-protein] synthase II: fabF1 (RHECIAT_CH0001513), fabF2 (RHECIAT_CH0002172), RHECIAT_CH0002577, RHECIAT_CH0002578.
2. Acetoacetyl-[acp] <=> (3R)-3-Hydroxybutanoyl-[acyl-carrier protein]. (3R)-3-Hydroxybutanoyl-[acyl-carrier protein] + NADP+ <=> Acetoacetyl-[acp] + NADPH + H+ (R04533, EC 1.1.1.100). Catalysed by 3-oxoacyl-[acyl-carrier protein] reductase: RHECIAT_CH0001175, RHECIAT_CH0001403, fabG2 (RHECIAT_CH0001511), RHECIAT_CH0001833, RHECIAT_CH0003226, RHECIAT_CH0003597, RHECIAT_CH0004143, RHECIAT_PA0000160, RHECIAT_PC0000643.
3. (3R)-3-Hydroxybutanoyl-[acyl-carrier protein] <=> But-2-enoyl-[acyl-carrier protein]. (3R)-3-Hydroxybutanoyl-[acyl-carrier protein] <=> But-2-enoyl-[acyl-carrier protein] + H2O (R04428, EC 4.2.1.59). Catalysed by 3-hydroxyacyl-[acyl-carrier protein] dehydratase / trans-2-decenoyl-[acyl-carrier protein] isomerase: fabA (RHECIAT_CH0000143); 3-hydroxyacyl-[acyl-carrier-protein] dehydratase: fabZ (RHECIAT_CH0002019), RHECIAT_CH0002579.
4. But-2-enoyl-[acyl-carrier protein] <=> Butyryl-[acp]. Butyryl-[acp] + NAD+ <=> But-2-enoyl-[acyl-carrier protein] + NADH + H+ (R04429, EC 1.3.1.9). Catalysed by enoyl-[acyl-carrier protein] reductase I: fabI1 (RHECIAT_CH0000145), fabI2 (RHECIAT_CH0001035). Alternatively: Butyryl-[acp] + NADP+ <=> But-2-enoyl-[acyl-carrier protein] + NADPH + H+ (R04430, EC 1.3.1.10). Catalysed by enoyl-[acyl-carrier protein] reductase I: fabI1, fabI2.
5. Butyryl-[acp] + Malonyl-[acyl-carrier protein] <=> 3-Oxohexanoyl-[acp]. Butyryl-[acp] + Malonyl-[acyl-carrier protein] <=> 3-Oxohexanoyl-[acp] + CO2 + Acyl-carrier protein (R04952, EC 2.3.1.179, 2.3.1.41). Catalysed by 3-oxoacyl-[acyl-carrier-protein] synthase I: fabB, RHECIAT_PC0000953; 3-oxoacyl-[acyl-carrier-protein] synthase II: fabF1, fabF2, RHECIAT_CH0002577, RHECIAT_CH0002578.
6. 3-Oxohexanoyl-[acp] <=> (3R)-3-Hydroxyhexanoyl-[acyl-carrier protein]. (3R)-3-Hydroxyhexanoyl-[acyl-carrier protein] + NADP+ <=> 3-Oxohexanoyl-[acp] + NADPH + H+ (R04953, EC 1.1.1.100). Catalysed by 3-oxoacyl-[acyl-carrier protein] reductase: RHECIAT_CH0001175, RHECIAT_CH0001403, fabG2, RHECIAT_CH0001833, RHECIAT_CH0003226, RHECIAT_CH0003597, RHECIAT_CH0004143, RHECIAT_PA0000160, RHECIAT_PC0000643.
7. (3R)-3-Hydroxyhexanoyl-[acyl-carrier protein] <=> trans-Hex-2-enoyl-[acp]. (3R)-3-Hydroxyhexanoyl-[acyl-carrier protein] <=> trans-Hex-2-enoyl-[acp] + H2O (R04954, EC 4.2.1.59). Catalysed by 3-hydroxyacyl-[acyl-carrier protein] dehydratase / trans-2-decenoyl-[acyl-carrier protein] isomerase: fabA; 3-hydroxyacyl-[acyl-carrier-protein] dehydratase: fabZ, RHECIAT_CH0002579.
8. trans-Hex-2-enoyl-[acp] <=> Hexanoyl-[acp]. Hexanoyl-[acp] + NAD+ <=> trans-Hex-2-enoyl-[acp] + NADH + H+ (R04955, EC 1.3.1.9). Catalysed by enoyl-[acyl-carrier protein] reductase I: fabI1, fabI2. Alternatively: Hexanoyl-[acp] + NADP+ <=> trans-Hex-2-enoyl-[acp] + NADPH + H+ (R04956, EC 1.3.1.10). Catalysed by enoyl-[acyl-carrier protein] reductase I: fabI1, fabI2.
9. Hexanoyl-[acp] + Malonyl-[acyl-carrier protein] <=> 3-Oxooctanoyl-[acp]. Hexanoyl-[acp] + Malonyl-[acyl-carrier protein] <=> 3-Oxooctanoyl-[acp] + CO2 + Acyl-carrier protein (R04957, EC 2.3.1.179, 2.3.1.41). Catalysed by 3-oxoacyl-[acyl-carrier-protein] synthase I: fabB, RHECIAT_PC0000953; 3-oxoacyl-[acyl-carrier-protein] synthase II: fabF1, fabF2, RHECIAT_CH0002577, RHECIAT_CH0002578.
10. 3-Oxooctanoyl-[acp] <=> (3R)-3-Hydroxyoctanoyl-[acyl-carrier protein]. (3R)-3-Hydroxyoctanoyl-[acyl-carrier protein] + NADP+ <=> 3-Oxooctanoyl-[acp] + NADPH + H+ (R04536, EC 1.1.1.100). Catalysed by 3-oxoacyl-[acyl-carrier protein] reductase: RHECIAT_CH0001175, RHECIAT_CH0001403, fabG2, RHECIAT_CH0001833, RHECIAT_CH0003226, RHECIAT_CH0003597, RHECIAT_CH0004143, RHECIAT_PA0000160, RHECIAT_PC0000643.
11. (3R)-3-Hydroxyoctanoyl-[acyl-carrier protein] <=> trans-Oct-2-enoyl-[acp]. (3R)-3-Hydroxyoctanoyl-[acyl-carrier protein] <=> trans-Oct-2-enoyl-[acp] + H2O (R04537, EC 4.2.1.59). Catalysed by 3-hydroxyacyl-[acyl-carrier protein] dehydratase / trans-2-decenoyl-[acyl-carrier protein] isomerase: fabA; 3-hydroxyacyl-[acyl-carrier-protein] dehydratase: fabZ, RHECIAT_CH0002579.
12. trans-Oct-2-enoyl-[acp] <=> Octanoyl-[acp]. Octanoyl-[acp] + NAD+ <=> trans-Oct-2-enoyl-[acp] + NADH + H+ (R04958, EC 1.3.1.9). Catalysed by enoyl-[acyl-carrier protein] reductase I: fabI1, fabI2. Alternatively: Octanoyl-[acp] + NADP+ <=> trans-Oct-2-enoyl-[acp] + NADPH + H+ (R04959, EC 1.3.1.10). Catalysed by enoyl-[acyl-carrier protein] reductase I: fabI1, fabI2.
13. Octanoyl-[acp] + Malonyl-[acyl-carrier protein] <=> 3-Oxodecanoyl-[acp]. Octanoyl-[acp] + Malonyl-[acyl-carrier protein] <=> 3-Oxodecanoyl-[acp] + CO2 + Acyl-carrier protein (R04960, EC 2.3.1.179, 2.3.1.41). Catalysed by 3-oxoacyl-[acyl-carrier-protein] synthase I: fabB, RHECIAT_PC0000953; 3-oxoacyl-[acyl-carrier-protein] synthase II: fabF1, fabF2, RHECIAT_CH0002577, RHECIAT_CH0002578.
14. 3-Oxodecanoyl-[acp] <=> (3R)-3-Hydroxydecanoyl-[acyl-carrier protein]. (3R)-3-Hydroxydecanoyl-[acyl-carrier protein] + NADP+ <=> 3-Oxodecanoyl-[acp] + NADPH (R04534, EC 1.1.1.100). Catalysed by 3-oxoacyl-[acyl-carrier protein] reductase: RHECIAT_CH0001175, RHECIAT_CH0001403, fabG2, RHECIAT_CH0001833, RHECIAT_CH0003226, RHECIAT_CH0003597, RHECIAT_CH0004143, RHECIAT_PA0000160, RHECIAT_PC0000643.
15. (3R)-3-Hydroxydecanoyl-[acyl-carrier protein] <=> trans-Dec-2-enoyl-[acp]. (3R)-3-Hydroxydecanoyl-[acyl-carrier protein] <=> trans-Dec-2-enoyl-[acp] + H2O (R04535, EC 4.2.1.59). Catalysed by 3-hydroxyacyl-[acyl-carrier protein] dehydratase / trans-2-decenoyl-[acyl-carrier protein] isomerase: fabA; 3-hydroxyacyl-[acyl-carrier-protein] dehydratase: fabZ, RHECIAT_CH0002579.
16. trans-Dec-2-enoyl-[acp] <=> Decanoyl-[acp]. Decanoyl-[acp] + NAD+ <=> trans-Dec-2-enoyl-[acp] + NADH + H+ (R04961, EC 1.3.1.9). Catalysed by enoyl-[acyl-carrier protein] reductase I: fabI1, fabI2. Alternatively: Decanoyl-[acp] + NADP+ <=> trans-Dec-2-enoyl-[acp] + NADPH + H+ (R04962, EC 1.3.1.10). Catalysed by enoyl-[acyl-carrier protein] reductase I: fabI1, fabI2.
17. Decanoyl-[acp] + Malonyl-[acyl-carrier protein] <=> 3-Oxododecanoyl-[acp]. Decanoyl-[acp] + Malonyl-[acyl-carrier protein] <=> 3-Oxododecanoyl-[acp] + CO2 + Acyl-carrier protein (R04963, EC 2.3.1.179, 2.3.1.41). Catalysed by 3-oxoacyl-[acyl-carrier-protein] synthase I: fabB, RHECIAT_PC0000953; 3-oxoacyl-[acyl-carrier-protein] synthase II: fabF1, fabF2, RHECIAT_CH0002577, RHECIAT_CH0002578.
18. 3-Oxododecanoyl-[acp] <=> (3R)-3-Hydroxydodecanoyl-[acyl-carrier protein]. (3R)-3-Hydroxydodecanoyl-[acyl-carrier protein] + NADP+ <=> 3-Oxododecanoyl-[acp] + NADPH + H+ (R04964, EC 1.1.1.100). Catalysed by 3-oxoacyl-[acyl-carrier protein] reductase: RHECIAT_CH0001175, RHECIAT_CH0001403, fabG2, RHECIAT_CH0001833, RHECIAT_CH0003226, RHECIAT_CH0003597, RHECIAT_CH0004143, RHECIAT_PA0000160, RHECIAT_PC0000643.
19. (3R)-3-Hydroxydodecanoyl-[acyl-carrier protein] <=> trans-Dodec-2-enoyl-[acp]. (3R)-3-Hydroxydodecanoyl-[acyl-carrier protein] <=> trans-Dodec-2-enoyl-[acp] + H2O (R04965, EC 4.2.1.59). Catalysed by 3-hydroxyacyl-[acyl-carrier protein] dehydratase / trans-2-decenoyl-[acyl-carrier protein] isomerase: fabA; 3-hydroxyacyl-[acyl-carrier-protein] dehydratase: fabZ, RHECIAT_CH0002579.
20. trans-Dodec-2-enoyl-[acp] <=> Dodecanoyl-[acyl-carrier protein]. Dodecanoyl-[acyl-carrier protein] + NAD+ <=> trans-Dodec-2-enoyl-[acp] + NADH + H+ (R04724, EC 1.3.1.9). Catalysed by enoyl-[acyl-carrier protein] reductase I: fabI1, fabI2. Alternatively: Dodecanoyl-[acyl-carrier protein] + NADP+ <=> trans-Dodec-2-enoyl-[acp] + NADPH + H+ (R04725, EC 1.3.1.10). Catalysed by enoyl-[acyl-carrier protein] reductase I: fabI1, fabI2.
21. Dodecanoyl-[acyl-carrier protein] + Malonyl-[acyl-carrier protein] <=> 3-Oxotetradecanoyl-[acp]. Dodecanoyl-[acyl-carrier protein] + Malonyl-[acyl-carrier protein] <=> 3-Oxotetradecanoyl-[acp] + CO2 + Acyl-carrier protein (R04726, EC 2.3.1.179, 2.3.1.41). Catalysed by 3-oxoacyl-[acyl-carrier-protein] synthase I: fabB, RHECIAT_PC0000953; 3-oxoacyl-[acyl-carrier-protein] synthase II: fabF1, fabF2, RHECIAT_CH0002577, RHECIAT_CH0002578.
22. 3-Oxotetradecanoyl-[acp] <=> (3R)-3-Hydroxytetradecanoyl-[acyl-carrier protein]. (3R)-3-Hydroxytetradecanoyl-[acyl-carrier protein] + NADP+ <=> 3-Oxotetradecanoyl-[acp] + NADPH + H+ (R04566, EC 1.1.1.100). Catalysed by 3-oxoacyl-[acyl-carrier protein] reductase: RHECIAT_CH0001175, RHECIAT_CH0001403, fabG2, RHECIAT_CH0001833, RHECIAT_CH0003226, RHECIAT_CH0003597, RHECIAT_CH0004143, RHECIAT_PA0000160, RHECIAT_PC0000643.
23. (3R)-3-Hydroxytetradecanoyl-[acyl-carrier protein] <=> trans-Tetradec-2-enoyl-[acp]. (3R)-3-Hydroxytetradecanoyl-[acyl-carrier protein] <=> trans-Tetradec-2-enoyl-[acp] + H2O (R04568, EC 4.2.1.59). Catalysed by 3-hydroxyacyl-[acyl-carrier protein] dehydratase / trans-2-decenoyl-[acyl-carrier protein] isomerase: fabA; 3-hydroxyacyl-[acyl-carrier-protein] dehydratase: fabZ, RHECIAT_CH0002579.
24. trans-Tetradec-2-enoyl-[acp] <=> Tetradecanoyl-[acp]. Tetradecanoyl-[acp] + NAD+ <=> trans-Tetradec-2-enoyl-[acp] + NADH + H+ (R04966, EC 1.3.1.9). Catalysed by enoyl-[acyl-carrier protein] reductase I: fabI1, fabI2. Alternatively: Tetradecanoyl-[acp] + NADP+ <=> trans-Tetradec-2-enoyl-[acp] + NADPH + H+ (R04967, EC 1.3.1.10). Catalysed by enoyl-[acyl-carrier protein] reductase I: fabI1, fabI2.
25. Tetradecanoyl-[acp] + Malonyl-[acyl-carrier protein] <=> 3-Oxohexadecanoyl-[acp]. Tetradecanoyl-[acp] + Malonyl-[acyl-carrier protein] <=> 3-Oxohexadecanoyl-[acp] + CO2 + Acyl-carrier protein (R04968, EC 2.3.1.179, 2.3.1.41). Catalysed by 3-oxoacyl-[acyl-carrier-protein] synthase I: fabB, RHECIAT_PC0000953; 3-oxoacyl-[acyl-carrier-protein] synthase II: fabF1, fabF2, RHECIAT_CH0002577, RHECIAT_CH0002578.
26. 3-Oxohexadecanoyl-[acp] <=> (3R)-3-Hydroxypalmitoyl-[acyl-carrier protein]. (3R)-3-Hydroxypalmitoyl-[acyl-carrier protein] + NADP+ <=> 3-Oxohexadecanoyl-[acp] + NADPH + H+ (R04543, EC 1.1.1.100). Catalysed by 3-oxoacyl-[acyl-carrier protein] reductase: RHECIAT_CH0001175, RHECIAT_CH0001403, fabG2, RHECIAT_CH0001833, RHECIAT_CH0003226, RHECIAT_CH0003597, RHECIAT_CH0004143, RHECIAT_PA0000160, RHECIAT_PC0000643.
27. (3R)-3-Hydroxypalmitoyl-[acyl-carrier protein] <=> trans-Hexadec-2-enoyl-[acp]. (3R)-3-Hydroxypalmitoyl-[acyl-carrier protein] <=> trans-Hexadec-2-enoyl-[acp] + H2O (R04544, EC 4.2.1.59). Catalysed by 3-hydroxyacyl-[acyl-carrier protein] dehydratase / trans-2-decenoyl-[acyl-carrier protein] isomerase: fabA; 3-hydroxyacyl-[acyl-carrier-protein] dehydratase: fabZ, RHECIAT_CH0002579.
28. trans-Hexadec-2-enoyl-[acp] <=> Hexadecanoyl-[acp]. Hexadecanoyl-[acp] + NAD+ <=> trans-Hexadec-2-enoyl-[acp] + NADH + H+ (R04969, EC 1.3.1.9). Catalysed by enoyl-[acyl-carrier protein] reductase I: fabI1, fabI2. Alternatively: Hexadecanoyl-[acp] + NADP+ <=> trans-Hexadec-2-enoyl-[acp] + NADPH + H+ (R04970, EC 1.3.1.10). Catalysed by enoyl-[acyl-carrier protein] reductase I: fabI1, fabI2.

## Tetrahydrofolate biosynthesis, GTP => THF (module M00126, complete in this genome)
1. GTP <=> Formamidopyrimidine nucleoside triphosphate. GTP + H2O <=> Formamidopyrimidine nucleoside triphosphate (R00428, EC 3.5.4.16). Catalysed by GTP cyclohydrolase IA: folE (RHECIAT_CH0002289).
2. Formamidopyrimidine nucleoside triphosphate <=> 2,5-Diaminopyrimidine nucleoside triphosphate. Formamidopyrimidine nucleoside triphosphate + H2O <=> 2,5-Diaminopyrimidine nucleoside triphosphate + Formate (R05046, EC 3.5.4.16). Catalysed by GTP cyclohydrolase IA: folE.
3. 2,5-Diaminopyrimidine nucleoside triphosphate <=> 2,5-Diamino-6-(5'-triphosphoryl-3',4'-trihydroxy-2'-oxopentyl)-amino-4-oxopyrimidine (R05048, EC 3.5.4.16). Catalysed by GTP cyclohydrolase IA: folE.
4. 2,5-Diamino-6-(5'-triphosphoryl-3',4'-trihydroxy-2'-oxopentyl)-amino-4-oxopyrimidine <=> 7,8-Dihydroneopterin 3'-triphosphate. 7,8-Dihydroneopterin 3'-triphosphate + H2O <=> 2,5-Diamino-6-(5'-triphosphoryl-3',4'-trihydroxy-2'-oxopentyl)-amino-4-oxopyrimidine (R04639, EC 3.5.4.16). Catalysed by GTP cyclohydrolase IA: folE.
5. 7,8-Dihydroneopterin 3'-triphosphate <=> Dihydroneopterin phosphate. Reaction R04638. No gene is listed for this step.
6. Dihydroneopterin phosphate <=> 7,8-Dihydroneopterin. Reaction R04621. No gene is listed for this step.
* Alternative to steps 5-6: 7,8-Dihydroneopterin 3'-triphosphate <=> 7,8-Dihydroneopterin. 7,8-Dihydroneopterin 3'-triphosphate + 3 H2O <=> 7,8-Dihydroneopterin + 3 Orthophosphate (R04620, EC 3.1.3.1). Catalysed by alkaline phosphatase: phoA (RHECIAT_CH0004389); alkaline phosphatase D: RHECIAT_CH0002186.
7. 7,8-Dihydroneopterin <=> 6-(Hydroxymethyl)-7,8-dihydropterin. 7,8-Dihydroneopterin <=> Glycolaldehyde + 6-(Hydroxymethyl)-7,8-dihydropterin (R03504, EC 4.1.2.25). Catalysed by 7,8-dihydroneopterin aldolase/epimerase/oxygenase: folB (RHECIAT_CH0002433).
8. 6-(Hydroxymethyl)-7,8-dihydropterin <=> 6-Hydroxymethyl-7,8-dihydropterin diphosphate. ATP + 6-(Hydroxymethyl)-7,8-dihydropterin <=> AMP + 6-Hydroxymethyl-7,8-dihydropterin diphosphate (R03503, EC 2.7.6.3). Catalysed by 2-amino-4-hydroxy-6-hydroxymethyldihydropteridine diphosphokinase: folK (RHECIAT_CH0002432).
9. From the product of step 7: 6-(Hydroxymethyl)-7,8-dihydropterin <=> Dihydropteroate. 6-(Hydroxymethyl)-7,8-dihydropterin + 4-Aminobenzoate <=> Dihydropteroate + H2O (R03066, EC 2.5.1.15). Catalysed by dihydropteroate synthase: folP (RHECIAT_CH0002434).
10. From the product of step 8: 6-Hydroxymethyl-7,8-dihydropterin diphosphate <=> Dihydropteroate. 6-Hydroxymethyl-7,8-dihydropterin diphosphate + 4-Aminobenzoate <=> Diphosphate + Dihydropteroate (R03067, EC 2.5.1.15). Catalysed by dihydropteroate synthase: folP.
11. Dihydropteroate <=> Dihydrofolate. ATP + Dihydropteroate + L-Glutamate <=> ADP + Orthophosphate + Dihydrofolate (R02237, EC 6.3.2.12, 6.3.2.17). Catalysed by dihydrofolate synthase / folylpolyglutamate synthase: folC (RHECIAT_CH0000025).
12. Dihydrofolate <=> Tetrahydrofolate. Tetrahydrofolate + NAD+ <=> Dihydrofolate + NADH + H+ (R00936, EC 1.5.1.3). Catalysed by dihydrofolate reductase: folA (RHECIAT_CH0002941). Alternatively: Tetrahydrofolate + NADP+ <=> Dihydrofolate + NADPH + H+ (R00939, EC 1.5.1.3). Catalysed by dihydrofolate reductase: folA.

## Pentose phosphate pathway (Pentose phosphate cycle) (module M00004, complete in this genome)
1. beta-D-Glucose 6-phosphate <=> D-Glucono-1,5-lactone 6-phosphate. beta-D-Glucose 6-phosphate + NADP+ <=> D-Glucono-1,5-lactone 6-phosphate + NADPH + H+ (R02736, EC 1.1.1.363, 1.1.1.49). Catalysed by glucose-6-phosphate 1-dehydrogenase: zwf1 (RHECIAT_CH0000785), zwf2 (RHECIAT_CH0001273). Alternatively: beta-D-Glucose 6-phosphate + NAD+ <=> D-Glucono-1,5-lactone 6-phosphate + NADH + H+ (R10907, EC 1.1.1.363). Catalysed by glucose-6-phosphate 1-dehydrogenase: zwf1, zwf2.
2. D-Glucono-1,5-lactone 6-phosphate <=> 6-Phospho-D-gluconate. D-Glucono-1,5-lactone 6-phosphate + H2O <=> 6-Phospho-D-gluconate (R02035, EC 3.1.1.31). Catalysed by 6-phosphogluconolactonase: pgl (RHECIAT_CH0000784).
3. 6-Phospho-D-gluconate <=> D-Ribulose 5-phosphate. 6-Phospho-D-gluconate + NADP+ <=> D-Ribulose 5-phosphate + CO2 + NADPH + H+ (R01528, EC 1.1.1.44). Catalysed by 6-phosphogluconate dehydrogenase: gnd (RHECIAT_CH0002570), RHECIAT_CH0003729. Alternatively: 6-Phospho-D-gluconate + NAD+ <=> D-Ribulose 5-phosphate + CO2 + NADH + H+ (R10221, EC 1.1.1.343). Catalysed by 6-phosphogluconate dehydrogenase: gnd, RHECIAT_CH0003729.
4. D-Ribulose 5-phosphate <=> D-Xylulose 5-phosphate (R01529, EC 5.1.3.1). Catalysed by ribulose-phosphate 3-epimerase: rpe (RHECIAT_CH0002380).
5. From the product of step 3: D-Ribulose 5-phosphate <=> D-Ribose 5-phosphate. D-Ribose 5-phosphate <=> D-Ribulose 5-phosphate (R01056, EC 5.3.1.6). Catalysed by ribose 5-phosphate isomerase A: rpiA (RHECIAT_CH0002471).
6. D-Ribose 5-phosphate + D-Xylulose 5-phosphate <=> Sedoheptulose 7-phosphate + D-Glyceraldehyde 3-phosphate. Sedoheptulose 7-phosphate + D-Glyceraldehyde 3-phosphate <=> D-Ribose 5-phosphate + D-Xylulose 5-phosphate (R01641, EC 2.2.1.1). Catalysed by transketolase: tktA (RHECIAT_CH0002492), tktB (RHECIAT_CH0002493), tkt (RHECIAT_CH0003736), RHECIAT_PC0000766, RHECIAT_PC0000767.
7. Sedoheptulose 7-phosphate + D-Glyceraldehyde 3-phosphate <=> D-Erythrose 4-phosphate + D-Fructose 6-phosphate (R08575, EC 2.2.1.2). Catalysed by transaldolase: tal (RHECIAT_CH0003939).
8. D-Erythrose 4-phosphate + D-Xylulose 5-phosphate <=> D-Fructose 6-phosphate + D-Glyceraldehyde 3-phosphate. D-Fructose 6-phosphate + D-Glyceraldehyde 3-phosphate <=> D-Erythrose 4-phosphate + D-Xylulose 5-phosphate (R01067, EC 2.2.1.1). Catalysed by transketolase: tktA, tktB, tkt, RHECIAT_PC0000766, RHECIAT_PC0000767.
9. D-Fructose 6-phosphate <=> alpha-D-Glucose 6-phosphate. alpha-D-Glucose 6-phosphate <=> D-Fructose 6-phosphate (R13199, EC 5.3.1.9). Catalysed by glucose-6-phosphate isomerase: pgi (RHECIAT_CH0000548).
10. alpha-D-Glucose 6-phosphate <=> beta-D-Glucose 6-phosphate (R02739, EC 5.3.1.9). Catalysed by glucose-6-phosphate isomerase: pgi.

## Citrate cycle (TCA cycle, Krebs cycle) (module M00009, complete in this genome)
1. Acetyl-CoA + Oxaloacetate <=> Citrate. Citrate + CoA <=> Acetyl-CoA + H2O + Oxaloacetate (R00351, EC 2.3.3.1). Catalysed by citrate synthase: gltA1 (RHECIAT_CH0002023), gltA2 (RHECIAT_CH0002269), citA (RHECIAT_CH0002270).
2. Citrate <=> Isocitrate. Citrate <=> cis-Aconitate + H2O (R01325, EC 4.2.1.3). Catalysed by aconitate hydratase: acnA (RHECIAT_CH0004227). Then: Isocitrate <=> cis-Aconitate + H2O (R01900, EC 4.2.1.3). Catalysed by aconitate hydratase: acnA. Alternatively: Citrate <=> Isocitrate (R01324, EC 4.2.1.3). Catalysed by aconitate hydratase: acnA.
3. Isocitrate <=> 2-Oxoglutarate. Isocitrate + NADP+ <=> Oxalosuccinate + NADPH + H+ (R01899, EC 1.1.1.42). Catalysed by isocitrate dehydrogenase: icd (RHECIAT_CH0002414). Then: Oxalosuccinate <=> 2-Oxoglutarate + CO2 (R00268, EC 1.1.1.42). Catalysed by isocitrate dehydrogenase: icd. Alternatively: Isocitrate + NADP+ <=> 2-Oxoglutarate + CO2 + NADPH + H+ (R00267, EC 1.1.1.42). Catalysed by isocitrate dehydrogenase: icd.
4. 2-Oxoglutarate + Enzyme N6-(lipoyl)lysine => [Dihydrolipoyllysine-residue succinyltransferase] S-succinyldihydrolipoyllysine. 2-Oxoglutarate + Thiamin diphosphate <=> 3-Carboxy-1-hydroxypropyl-ThPP + CO2 (R00621, EC 1.2.4.2). Catalysed by 2-oxoglutarate dehydrogenase E1 component: sucA (RHECIAT_CH0004170). Then: 3-Carboxy-1-hydroxypropyl-ThPP + Enzyme N6-(lipoyl)lysine <=> [Dihydrolipoyllysine-residue succinyltransferase] S-succinyldihydrolipoyllysine + Thiamin diphosphate (R03316, EC 1.2.4.2). Catalysed by 2-oxoglutarate dehydrogenase E1 component: sucA. Alternatively: 2-Oxoglutarate + Enzyme N6-(lipoyl)lysine <=> [Dihydrolipoyllysine-residue succinyltransferase] S-succinyldihydrolipoyllysine + CO2 (R01700, EC 1.2.4.2). Catalysed by 2-oxoglutarate dehydrogenase E1 component: sucA.
5. [Dihydrolipoyllysine-residue succinyltransferase] S-succinyldihydrolipoyllysine => Succinyl-CoA + Enzyme N6-(dihydrolipoyl)lysine. Succinyl-CoA + Enzyme N6-(dihydrolipoyl)lysine <=> CoA + [Dihydrolipoyllysine-residue succinyltransferase] S-succinyldihydrolipoyllysine (R02570, EC 2.3.1.61). Catalysed by 2-oxoglutarate dehydrogenase E2 component (dihydrolipoamide succinyltransferase): sucB (RHECIAT_CH0004168).
6. Enzyme N6-(dihydrolipoyl)lysine <=> Enzyme N6-(lipoyl)lysine. Enzyme N6-(dihydrolipoyl)lysine + NAD+ <=> Enzyme N6-(lipoyl)lysine + NADH + H+ (R07618, EC 1.8.1.4). Catalysed by dihydrolipoyl dehydrogenase: lpdA1 (RHECIAT_CH0002035), lpdA2 (RHECIAT_CH0004164).
7. Succinyl-CoA <=> Succinate. ATP + Succinate + CoA <=> ADP + Orthophosphate + Succinyl-CoA (R00405, EC 6.2.1.5). Catalysed by succinyl-CoA synthetase alpha subunit: sucD (RHECIAT_CH0004171); succinyl-CoA synthetase beta subunit: sucC (RHECIAT_CH0004173).
8. Succinate <=> Fumarate. Quinone + Succinate <=> Hydroquinone + Fumarate (R02164, EC 1.3.5.1). Catalysed by succinate dehydrogenase flavoprotein subunit: sdhA (RHECIAT_CH0004179); succinate dehydrogenase iron-sulfur subunit: sdhB (RHECIAT_CH0004178); succinate dehydrogenase cytochrome b subunit: sdhC (RHECIAT_CH0004181); succinate dehydrogenase membrane anchor subunit: sdhD (RHECIAT_CH0004180).
9. Fumarate <=> (S)-Malate. (S)-Malate <=> Fumarate + H2O (R01082, EC 4.2.1.2). Catalysed by fumarate hydratase, class I: fumB (RHECIAT_CH0002477); fumarate hydratase, class II: fumC (RHECIAT_CH0002474).
10. (S)-Malate <=> Oxaloacetate. (S)-Malate + NAD+ <=> Oxaloacetate + NADH + H+ (R00342, EC 1.1.1.37). Catalysed by malate dehydrogenase: mdh (RHECIAT_CH0004174).

## Valine/isoleucine biosynthesis, pyruvate => valine / 2-oxobutanoate => isoleucine (module M00019, complete in this genome)
1. Pyruvate <=> (S)-2-Acetolactate. (S)-2-Acetolactate + CO2 <=> 2 Pyruvate (R00226, EC 2.2.1.6). Catalysed by acetolactate synthase I/II/III large subunit: ilvI (RHECIAT_CH0002930), ilvG (RHECIAT_CH0003030), ilvB (RHECIAT_PC0000467), RHECIAT_PC0000803; acetolactate synthase I/III small subunit: ilvH (RHECIAT_CH0002929).
2. (S)-2-Acetolactate <=> 3-Hydroxy-3-methyl-2-oxobutanoic acid (R05071, EC 1.1.1.86). Catalysed by ketol-acid reductoisomerase: ilvC (RHECIAT_CH0002884).
3. 3-Hydroxy-3-methyl-2-oxobutanoic acid => (R)-2,3-Dihydroxy-3-methylbutanoate. (R)-2,3-Dihydroxy-3-methylbutanoate + NADP+ <=> 3-Hydroxy-3-methyl-2-oxobutanoic acid + NADPH + H+ (R04440, EC 1.1.1.86). Catalysed by ketol-acid reductoisomerase: ilvC.
* Alternative to steps 2-3: (S)-2-Acetolactate => (R)-2,3-Dihydroxy-3-methylbutanoate. (R)-2,3-Dihydroxy-3-methylbutanoate + NADP+ <=> (S)-2-Acetolactate + NADPH + H+ (R04439, EC 1.1.1.86). Catalysed by ketol-acid reductoisomerase: ilvC.
4. (R)-2,3-Dihydroxy-3-methylbutanoate <=> 3-Methyl-2-oxobutanoic acid. (R)-2,3-Dihydroxy-3-methylbutanoate <=> 3-Methyl-2-oxobutanoic acid + H2O (R04441, EC 4.2.1.9). Catalysed by dihydroxy-acid dehydratase: ilvD1 (RHECIAT_CH0001779).
5. 3-Methyl-2-oxobutanoic acid <=> L-Valine. L-Valine + 2-Oxoglutarate <=> 3-Methyl-2-oxobutanoic acid + L-Glutamate (R01214, EC 2.6.1.42). Catalysed by branched-chain amino acid aminotransferase: ilvE1 (RHECIAT_CH0001281), ilvE2 (RHECIAT_CH0002874).
6. New starting compound: 2-Oxobutanoate <=> (S)-2-Aceto-2-hydroxybutanoate. Pyruvate + 2-Oxobutanoate <=> (S)-2-Aceto-2-hydroxybutanoate + CO2 (R08648, EC 2.2.1.6). Catalysed by acetolactate synthase I/II/III large subunit: ilvI, ilvG, ilvB, RHECIAT_PC0000803; acetolactate synthase I/III small subunit: ilvH.
7. (S)-2-Aceto-2-hydroxybutanoate <=> (R)-3-Hydroxy-3-methyl-2-oxopentanoate (R05069, EC 1.1.1.86). Catalysed by ketol-acid reductoisomerase: ilvC.
8. (R)-3-Hydroxy-3-methyl-2-oxopentanoate => (R)-2,3-Dihydroxy-3-methylpentanoate. (R)-2,3-Dihydroxy-3-methylpentanoate + NADP+ <=> (R)-3-Hydroxy-3-methyl-2-oxopentanoate + NADPH + H+ (R05068, EC 1.1.1.86). Catalysed by ketol-acid reductoisomerase: ilvC.
9. (R)-2,3-Dihydroxy-3-methylpentanoate <=> (S)-3-Methyl-2-oxopentanoic acid. (R)-2,3-Dihydroxy-3-methylpentanoate <=> (S)-3-Methyl-2-oxopentanoic acid + H2O (R05070, EC 4.2.1.9). Catalysed by dihydroxy-acid dehydratase: ilvD1.
10. (S)-3-Methyl-2-oxopentanoic acid <=> L-Isoleucine. L-Isoleucine + 2-Oxoglutarate <=> (S)-3-Methyl-2-oxopentanoic acid + L-Glutamate (R02199, EC 2.6.1.42). Catalysed by branched-chain amino acid aminotransferase: ilvE1, ilvE2.

## De novo purine biosynthesis, PRPP + glutamine => IMP (module M00048, complete in this genome)
1. 5-Phospho-alpha-D-ribose 1-diphosphate + L-Glutamine <=> 5-Phosphoribosylamine. 5-Phosphoribosylamine + Diphosphate + L-Glutamate <=> L-Glutamine + 5-Phospho-alpha-D-ribose 1-diphosphate + H2O (R01072, EC 2.4.2.14). Catalysed by amidophosphoribosyltransferase: purF (RHECIAT_CH0001499).
2. 5-Phosphoribosylamine <=> 5'-Phosphoribosylglycinamide. ATP + 5-Phosphoribosylamine + Glycine <=> ADP + Orthophosphate + 5'-Phosphoribosylglycinamide (R04144, EC 6.3.4.13). Catalysed by phosphoribosylamine---glycine ligase: purD (RHECIAT_CH0000977).
3. 5'-Phosphoribosylglycinamide <=> 5'-Phosphoribosyl-N-formylglycinamide. 10-Formyltetrahydrofolate + 5'-Phosphoribosylglycinamide <=> Tetrahydrofolate + 5'-Phosphoribosyl-N-formylglycinamide (R04325, EC 2.1.2.2). Catalysed by phosphoribosylglycinamide formyltransferase 1: purN (RHECIAT_CH0001555).
4. 5'-Phosphoribosyl-N-formylglycinamide <=> 2-(Formamido)-N1-(5'-phosphoribosyl)acetamidine. ATP + 5'-Phosphoribosyl-N-formylglycinamide + L-Glutamine + H2O <=> ADP + Orthophosphate + 2-(Formamido)-N1-(5'-phosphoribosyl)acetamidine + L-Glutamate (R04463, EC 6.3.5.3). Catalysed by phosphoribosylformylglycinamidine synthase subunit PurS: purS (RHECIAT_CH0002389); phosphoribosylformylglycinamidine synthase subunit PurQ / glutaminase: purQ (RHECIAT_CH0002391); phosphoribosylformylglycinamidine synthase subunit PurL: purL (RHECIAT_CH0002396).
5. 2-(Formamido)-N1-(5'-phosphoribosyl)acetamidine <=> Aminoimidazole ribotide. ATP + 2-(Formamido)-N1-(5'-phosphoribosyl)acetamidine <=> ADP + Orthophosphate + Aminoimidazole ribotide (R04208, EC 6.3.3.1). Catalysed by phosphoribosylformylglycinamidine cyclo-ligase: purM (RHECIAT_CH0001556).
6. Aminoimidazole ribotide <=> 5-Carboxyamino-1-(5-phospho-D-ribosyl)imidazole. ATP + Aminoimidazole ribotide + HCO3- <=> ADP + Orthophosphate + 5-Carboxyamino-1-(5-phospho-D-ribosyl)imidazole (R07404, EC 6.3.4.18). Catalysed by 5-(carboxyamino)imidazole ribonucleotide synthase: purK (RHECIAT_CH0003782).
7. 5-Carboxyamino-1-(5-phospho-D-ribosyl)imidazole <=> 1-(5-Phospho-D-ribosyl)-5-amino-4-imidazolecarboxylate (R07405, EC 5.4.99.18). Catalysed by 5-(carboxyamino)imidazole ribonucleotide mutase: purE (RHECIAT_CH0003781).
8. 1-(5-Phospho-D-ribosyl)-5-amino-4-imidazolecarboxylate <=> 1-(5'-Phosphoribosyl)-5-amino-4-(N-succinocarboxamide)-imidazole. ATP + 1-(5-Phospho-D-ribosyl)-5-amino-4-imidazolecarboxylate + L-Aspartate <=> ADP + Orthophosphate + 1-(5'-Phosphoribosyl)-5-amino-4-(N-succinocarboxamide)-imidazole (R04591, EC 6.3.2.6). Catalysed by phosphoribosylaminoimidazole-succinocarboxamide synthase: purC1 (RHECIAT_CH0002388), purC2 (RHECIAT_CH0003653).
9. 1-(5'-Phosphoribosyl)-5-amino-4-(N-succinocarboxamide)-imidazole <=> 1-(5'-Phosphoribosyl)-5-amino-4-imidazolecarboxamide. 1-(5'-Phosphoribosyl)-5-amino-4-(N-succinocarboxamide)-imidazole <=> Fumarate + 1-(5'-Phosphoribosyl)-5-amino-4-imidazolecarboxamide (R04559, EC 4.3.2.2). Catalysed by adenylosuccinate lyase: purB (RHECIAT_CH0002383).
10. 1-(5'-Phosphoribosyl)-5-amino-4-imidazolecarboxamide <=> 1-(5'-Phosphoribosyl)-5-formamido-4-imidazolecarboxamide. 10-Formyltetrahydrofolate + 1-(5'-Phosphoribosyl)-5-amino-4-imidazolecarboxamide <=> Tetrahydrofolate + 1-(5'-Phosphoribosyl)-5-formamido-4-imidazolecarboxamide (R04560, EC 2.1.2.3). Catalysed by phosphoribosylaminoimidazolecarboxamide formyltransferase / IMP cyclohydrolase: purH (RHECIAT_CH0004399).
11. 1-(5'-Phosphoribosyl)-5-formamido-4-imidazolecarboxamide <=> IMP. IMP + H2O <=> 1-(5'-Phosphoribosyl)-5-formamido-4-imidazolecarboxamide (R01127, EC 3.5.4.10). Catalysed by phosphoribosylaminoimidazolecarboxamide formyltransferase / IMP cyclohydrolase: purH.
